L_lactis_NZ9000 (DriesClose/Validation-PaRMMoSaHN): pyruvate fermentation to butanoate
Organism: an organism or community that the file does not name
4 reactions and 2 genes.

1. Acetyl-CoA:acetyl-CoA C-acetyltransferase (rxn00178_c0), EC 2.3.1.16, 2.3.1.9
   2 Acetyl-CoA ⇌ CoA + Acetoacetyl-CoA  (cytosol)
   Genes: KDHFCO_04870
   KEGG R00238; MetaNetX MNXR95194

2. butanoyl-CoA:acetyl-CoA C-butanoyltransferase (rxn00874_c0), EC 2.3.1.9, 2.3.1.16
   Acetyl-CoA + Butyryl-CoA ⇌ CoA + 3-Oxohexanoyl-CoA  (cytosol)
   Genes: KDHFCO_04870
   KEGG R01177; MetaNetX MNXR95196

3. pyruvate ferredoxin oxidoreductase (rxn05938_c0), EC 1.2.7.1
   H+ + CO2 + Acetyl-CoA + 2 Reducedferredoxin ⇌ Pyruvate + CoA + 2 Oxidizedferredoxin  (cytosol)

4. 3-Hydroxy-2-methylpropanoate:NAD+ oxidoreductase (rxn15510_c0), EC 1.1.1.31
   NAD + (2R)-3-hydroxy-2-methylpropanoate ⇌ H+ + NADH + (2S)-2-methyl-3-oxopropanoate  (cytosol)
   Genes: KDHFCO_12975